AUG15_reduced_model_CF_ZeLa_P2_Bio146 (LewisLabUCSD/iCHO3K): TRANSPORT, EXTRACELLULAR (part 4 of 6)
Organism: an organism or community that the file does not name
873 reactions and 202 genes.

451. Amino Acid-Polyamine-Organocation (APC) TCDB:2.A.3.8.15 (r2055)
   l-isoleucine [cytosol] + l-histidine [extracellular space] -> l-histidine [cytosol] + l-isoleucine [extracellular space]
   Genes: (Slc7a6 or Slc7a9) and Slc3a2

452. Y+LAT2 Utilized transport (r1975)
   l-histidine [cytosol] + sodium [extracellular space] + l-valine [extracellular space] -> l-valine [cytosol] + sodium [cytosol] + l-histidine [extracellular space]
   Genes: Slc7a6 and Slc3a2

453. transport of L-Valine by LAT1 in association with 4F2hc, across the apical surface of the memebranes and Amino Acid-Polyamine-Organocation (APC) TCDB:2.A.3.8.1 (VALLAT1tc)
   l-leucine [cytosol] + l-valine [extracellular space] <-> l-valine [cytosol] + l-leucine [extracellular space]
   Genes: Slc7a5 and Slc3a2

454. L-leucine transport in via sodium symport (LEUt4)
   l-leucine [extracellular space] + sodium [extracellular space] -> l-leucine [cytosol] + sodium [cytosol]
   Genes: Slc38a2

455. L-leucine transport in via sodium symport - reversible (LEUt4rev)
   l-leucine [extracellular space] + sodium [extracellular space] <-> l-leucine [cytosol] + sodium [cytosol]
   Genes: Slc6a15 or Slc6a17 or (Slc6a19 and Cltrn) or (Slc6a19 and Ace2)

456. Amino Acid-Polyamine-Organocation (APC) TCDB:2.A.3.8.1 (r1590)
   l-leucine [cytosol] + l-serine [extracellular space] <-> l-serine [cytosol] + l-leucine [extracellular space]
   Genes: Slc7a5

457. Amino Acid-Polyamine-Organocation (APC) TCDB:2.A.3.8.1 (r1611)
   l-leucine [cytosol] + l-tryptophan [extracellular space] <-> l-tryptophan [cytosol] + l-leucine [extracellular space]
   Genes: Slc7a5

458. Amino Acid-Polyamine-Organocation (APC) TCDB:2.A.3.8.1 (r1628)
   l-leucine [cytosol] + l-tyrosine [extracellular space] <-> l-tyrosine [cytosol] + l-leucine [extracellular space]
   Genes: Slc7a5

459. Amino Acid-Polyamine-Organocation (APC) TCDB:2.A.3.8.1 (r1642)
   l-proline [cytosol] + l-leucine [extracellular space] <-> l-leucine [cytosol] + l-proline [extracellular space]
   Genes: Slc7a5 and Slc3a2

460. Amino Acid-Polyamine-Organocation (APC) TCDB:2.A.3.8.1 (r1645)
   l-threonine [cytosol] + l-leucine [extracellular space] <-> l-leucine [cytosol] + l-threonine [extracellular space]
   Genes: Slc7a5 and Slc3a2

461. Y+LAT2 Utilized transport (r1725)
   l-leucine [cytosol] + sodium [extracellular space] + l-serine [extracellular space] -> l-serine [cytosol] + l-leucine [extracellular space] + sodium [cytosol]
   Genes: Slc7a6 and Slc3a2

462. Y+LAT2 Utilized transport (r1810)
   l-serine [cytosol] + l-leucine [extracellular space] + sodium [extracellular space] -> l-leucine [cytosol] + sodium [cytosol] + l-serine [extracellular space]
   Genes: Slc7a6 and Slc3a2

463. Y+LAT2 Utilized transport (r1740)
   l-leucine [cytosol] + sodium [extracellular space] + l-methionine [extracellular space] -> l-methionine [cytosol] + l-leucine [extracellular space] + sodium [cytosol]
   Genes: Slc7a6 and Slc3a2

464. Y+LAT2 Utilized transport (r1811)
   l-methionine [cytosol] + l-leucine [extracellular space] + sodium [extracellular space] -> l-leucine [cytosol] + sodium [cytosol] + l-methionine [extracellular space]
   Genes: Slc7a6 and Slc3a2

465. Y+LAT2 Utilized transport (r1755)
   l-leucine [cytosol] + sodium [extracellular space] + l-tryptophan [extracellular space] -> l-tryptophan [cytosol] + l-leucine [extracellular space] + sodium [cytosol]
   Genes: Slc7a6 and Slc3a2

466. Y+LAT2 Utilized transport (r1812)
   l-tryptophan [cytosol] + l-leucine [extracellular space] + sodium [extracellular space] -> l-leucine [cytosol] + sodium [cytosol] + l-tryptophan [extracellular space]
   Genes: Slc7a6 and Slc3a2

467. Y+LAT2 Utilized transport (r1770)
   l-leucine [cytosol] + sodium [extracellular space] + l-phenylalanine [extracellular space] -> l-phenylalanine [cytosol] + l-leucine [extracellular space] + sodium [cytosol]
   Genes: Slc7a6 and Slc3a2

468. Y+LAT2 Utilized transport (r1813)
   l-phenylalanine [cytosol] + l-leucine [extracellular space] + sodium [extracellular space] -> l-leucine [cytosol] + sodium [cytosol] + l-phenylalanine [extracellular space]
   Genes: Slc7a6 and Slc3a2

469. Y+LAT2 Utilized transport (r1785)
   l-leucine [cytosol] + sodium [extracellular space] + l-tyrosine [extracellular space] -> l-tyrosine [cytosol] + l-leucine [extracellular space] + sodium [cytosol]
   Genes: Slc7a6 and Slc3a2

470. Y+LAT2 Utilized transport (r1814)
   l-tyrosine [cytosol] + l-leucine [extracellular space] + sodium [extracellular space] -> l-leucine [cytosol] + sodium [cytosol] + l-tyrosine [extracellular space]
   Genes: Slc7a6 and Slc3a2

471. Y+LAT2 Utilized transport (r1831)
   l-leucine [cytosol] + sodium [extracellular space] + l-proline [extracellular space] -> l-proline [cytosol] + l-leucine [extracellular space] + sodium [cytosol]
   Genes: Slc7a6 and Slc3a2

472. Y+LAT2 Utilized transport (r1816)
   l-proline [cytosol] + l-leucine [extracellular space] + sodium [extracellular space] -> l-leucine [cytosol] + sodium [cytosol] + l-proline [extracellular space]
   Genes: Slc7a6 and Slc3a2

473. Y+LAT2 Utilized transport (r1861)
   l-leucine [cytosol] + sodium [extracellular space] + l-valine [extracellular space] -> l-valine [cytosol] + l-leucine [extracellular space] + sodium [cytosol]
   Genes: Slc7a6 and Slc3a2

474. Y+LAT2 Utilized transport (r1818)
   l-valine [cytosol] + l-leucine [extracellular space] + sodium [extracellular space] -> l-leucine [cytosol] + sodium [cytosol] + l-valine [extracellular space]
   Genes: Slc7a6 and Slc3a2

475. Y+LAT2 Utilized transport (r1876)
   l-leucine [cytosol] + sodium [extracellular space] + l-threonine [extracellular space] -> l-threonine [cytosol] + l-leucine [extracellular space] + sodium [cytosol]
   Genes: Slc7a6 and Slc3a2

476. Y+LAT2 Utilized transport (r1819)
   l-threonine [cytosol] + l-leucine [extracellular space] + sodium [extracellular space] -> l-leucine [cytosol] + sodium [cytosol] + l-threonine [extracellular space]
   Genes: Slc7a6 and Slc3a2

477. Y+LAT2 Utilized transport (r1906)
   l-leucine [cytosol] + sodium [extracellular space] + l-isoleucine [extracellular space] -> l-isoleucine [cytosol] + l-leucine [extracellular space] + sodium [cytosol]
   Genes: Slc7a6 and Slc3a2

478. Y+LAT2 Utilized transport (r1731)
   l-isoleucine [cytosol] + sodium [extracellular space] + l-serine [extracellular space] -> l-serine [cytosol] + sodium [cytosol] + l-isoleucine [extracellular space]
   Genes: Slc7a6 and Slc3a2

479. Y+LAT2 Utilized transport (r1900)
   l-serine [cytosol] + sodium [extracellular space] + l-isoleucine [extracellular space] -> l-isoleucine [cytosol] + sodium [cytosol] + l-serine [extracellular space]
   Genes: Slc7a6 and Slc3a2

480. Y+LAT2 Utilized transport (r1746)
   l-isoleucine [cytosol] + sodium [extracellular space] + l-methionine [extracellular space] -> l-methionine [cytosol] + sodium [cytosol] + l-isoleucine [extracellular space]
   Genes: Slc7a6 and Slc3a2

481. Y+LAT2 Utilized transport (r1901)
   l-methionine [cytosol] + sodium [extracellular space] + l-isoleucine [extracellular space] -> l-isoleucine [cytosol] + sodium [cytosol] + l-methionine [extracellular space]
   Genes: Slc7a6 and Slc3a2

482. Y+LAT2 Utilized transport (r1761)
   l-isoleucine [cytosol] + sodium [extracellular space] + l-tryptophan [extracellular space] -> l-tryptophan [cytosol] + sodium [cytosol] + l-isoleucine [extracellular space]
   Genes: Slc7a6 and Slc3a2

483. Y+LAT2 Utilized transport (r1902)
   l-tryptophan [cytosol] + sodium [extracellular space] + l-isoleucine [extracellular space] -> l-isoleucine [cytosol] + sodium [cytosol] + l-tryptophan [extracellular space]
   Genes: Slc7a6 and Slc3a2

484. Y+LAT2 Utilized transport (r1776)
   l-isoleucine [cytosol] + sodium [extracellular space] + l-phenylalanine [extracellular space] -> l-phenylalanine [cytosol] + sodium [cytosol] + l-isoleucine [extracellular space]
   Genes: Slc7a6 and Slc3a2

485. Y+LAT2 Utilized transport (r1903)
   l-phenylalanine [cytosol] + sodium [extracellular space] + l-isoleucine [extracellular space] -> l-isoleucine [cytosol] + sodium [cytosol] + l-phenylalanine [extracellular space]
   Genes: Slc7a6 and Slc3a2

486. Y+LAT2 Utilized transport (r1791)
   l-isoleucine [cytosol] + sodium [extracellular space] + l-tyrosine [extracellular space] -> l-tyrosine [cytosol] + sodium [cytosol] + l-isoleucine [extracellular space]
   Genes: Slc7a6 and Slc3a2

487. Y+LAT2 Utilized transport (r1904)
   l-tyrosine [cytosol] + sodium [extracellular space] + l-isoleucine [extracellular space] -> l-isoleucine [cytosol] + sodium [cytosol] + l-tyrosine [extracellular space]
   Genes: Slc7a6 and Slc3a2

488. Y+LAT2 Utilized transport (r1821)
   l-isoleucine [cytosol] + l-leucine [extracellular space] + sodium [extracellular space] -> l-leucine [cytosol] + sodium [cytosol] + l-isoleucine [extracellular space]
   Genes: Slc7a6 and Slc3a2

489. Y+LAT2 Utilized transport (r1907)
   l-proline [cytosol] + sodium [extracellular space] + l-isoleucine [extracellular space] -> l-isoleucine [cytosol] + sodium [cytosol] + l-proline [extracellular space]
   Genes: Slc7a6 and Slc3a2

490. Y+LAT2 Utilized transport (r1836)
   l-isoleucine [cytosol] + sodium [extracellular space] + l-proline [extracellular space] -> l-proline [cytosol] + sodium [cytosol] + l-isoleucine [extracellular space]
   Genes: Slc7a6 and Slc3a2

491. Y+LAT2 Utilized transport (r1909)
   l-valine [cytosol] + sodium [extracellular space] + l-isoleucine [extracellular space] -> l-isoleucine [cytosol] + sodium [cytosol] + l-valine [extracellular space]
   Genes: Slc7a6 and Slc3a2

492. Y+LAT2 Utilized transport (r1866)
   l-isoleucine [cytosol] + sodium [extracellular space] + l-valine [extracellular space] -> l-valine [cytosol] + sodium [cytosol] + l-isoleucine [extracellular space]
   Genes: Slc7a6 and Slc3a2

493. Y+LAT2 Utilized transport (r1910)
   l-threonine [cytosol] + sodium [extracellular space] + l-isoleucine [extracellular space] -> l-isoleucine [cytosol] + sodium [cytosol] + l-threonine [extracellular space]
   Genes: Slc7a6 and Slc3a2

494. Y+LAT2 Utilized transport (r1881)
   l-isoleucine [cytosol] + sodium [extracellular space] + l-threonine [extracellular space] -> l-threonine [cytosol] + sodium [cytosol] + l-isoleucine [extracellular space]
   Genes: Slc7a6 and Slc3a2

495. Y+LAT2 Utilized transport (r1987)
   l-lysinium(1+) [cytosol] + sodium [extracellular space] + l-isoleucine [extracellular space] -> l-isoleucine [cytosol] + sodium [cytosol] + l-lysinium(1+) [extracellular space]
   Genes: Slc7a6 and Slc3a2

496. Amino Acid-Polyamine-Organocation (APC) TCDB:2.A.3.8.15 (r2007)
   l-isoleucine [cytosol] + l-lysinium(1+) [extracellular space] -> l-lysinium(1+) [cytosol] + l-isoleucine [extracellular space]
   Genes: (Slc7a6 or Slc7a9) and Slc3a2

497. Y+LAT2 Utilized transport (r1989)
   ornithine [cytosol] + sodium [extracellular space] + l-isoleucine [extracellular space] -> ornithine [extracellular space] + l-isoleucine [cytosol] + sodium [cytosol]
   Genes: Slc7a6 and Slc3a2

498. Amino Acid-Polyamine-Organocation (APC) TCDB:2.A.3.8.15 (r2023)
   l-isoleucine [cytosol] + l-argininium(1+) [extracellular space] -> l-argininium(1+) [cytosol] + l-isoleucine [extracellular space]
   Genes: (Slc7a6 or Slc7a9) and Slc3a2

499. Y+LAT2 Utilized transport (r1990)
   l-histidine [cytosol] + sodium [extracellular space] + l-isoleucine [extracellular space] -> l-isoleucine [cytosol] + sodium [cytosol] + l-histidine [extracellular space]
   Genes: Slc7a6 and Slc3a2

500. Amino Acid-Polyamine-Organocation (APC) TCDB:2.A.3.8.15 (r2039)
   ornithine [extracellular space] + l-isoleucine [cytosol] -> ornithine [cytosol] + l-isoleucine [extracellular space]
   Genes: (Slc7a6 or Slc7a9) and Slc3a2

501. Y+LAT2 Utilized transport (r1991)
   l-citrulline [cytosol] + sodium [extracellular space] + l-isoleucine [extracellular space] -> l-isoleucine [cytosol] + sodium [cytosol] + l-citrulline [extracellular space]
   Genes: Slc7a6 and Slc3a2

502. Y+LAT2 Utilized transport (r1914)
   ornithine [cytosol] + glycine [extracellular space] + sodium [extracellular space] -> ornithine [extracellular space] + glycine [cytosol] + sodium [cytosol]
   Genes: Slc7a6 and Slc3a2

503. Y+LAT1 Utilized transport (r1959)
   ornithine [cytosol] + l-leucine [extracellular space] + sodium [extracellular space] <-> ornithine [extracellular space] + l-leucine [cytosol] + sodium [cytosol]
   Genes: Slc7a7 and Slc3a2

504. Amino Acid-Polyamine-Organocation (APC) TCDB:2.A.3.8.15 (r2001)
   l-leucine [cytosol] + l-lysinium(1+) [extracellular space] -> l-lysinium(1+) [cytosol] + l-leucine [extracellular space]
   Genes: (Slc7a6 or Slc7a9) and Slc3a2

505. Y+LAT2 Utilized transport (r1932)
   l-lysinium(1+) [cytosol] + sodium [extracellular space] + l-methionine [extracellular space] -> l-methionine [cytosol] + sodium [cytosol] + l-lysinium(1+) [extracellular space]
   Genes: Slc7a6 and Slc3a2

506. Amino Acid-Polyamine-Organocation (APC) TCDB:2.A.3.8.15 (r1995)
   l-serine [cytosol] + l-lysinium(1+) [extracellular space] -> l-lysinium(1+) [cytosol] + l-serine [extracellular space]
   Genes: (Slc7a6 or Slc7a9) and Slc3a2

507. Y+LAT2 Utilized transport (r1937)
   l-lysinium(1+) [cytosol] + sodium [extracellular space] + l-tryptophan [extracellular space] -> l-tryptophan [cytosol] + sodium [cytosol] + l-lysinium(1+) [extracellular space]
   Genes: Slc7a6 and Slc3a2

508. Amino Acid-Polyamine-Organocation (APC) TCDB:2.A.3.8.15 (r1996)
   l-methionine [cytosol] + l-lysinium(1+) [extracellular space] -> l-lysinium(1+) [cytosol] + l-methionine [extracellular space]
   Genes: (Slc7a6 or Slc7a9) and Slc3a2

509. Y+LAT2 Utilized transport (r1942)
   l-lysinium(1+) [cytosol] + sodium [extracellular space] + l-phenylalanine [extracellular space] -> l-phenylalanine [cytosol] + sodium [cytosol] + l-lysinium(1+) [extracellular space]
   Genes: Slc7a6 and Slc3a2

510. Amino Acid-Polyamine-Organocation (APC) TCDB:2.A.3.8.15 (r1997)
   l-tryptophan [cytosol] + l-lysinium(1+) [extracellular space] -> l-lysinium(1+) [cytosol] + l-tryptophan [extracellular space]
   Genes: (Slc7a6 or Slc7a9) and Slc3a2

511. Y+LAT2 Utilized transport (r1947)
   l-lysinium(1+) [cytosol] + sodium [extracellular space] + l-tyrosine [extracellular space] -> l-tyrosine [cytosol] + sodium [cytosol] + l-lysinium(1+) [extracellular space]
   Genes: Slc7a6 and Slc3a2

512. Amino Acid-Polyamine-Organocation (APC) TCDB:2.A.3.8.15 (r1998)
   l-phenylalanine [cytosol] + l-lysinium(1+) [extracellular space] -> l-lysinium(1+) [cytosol] + l-phenylalanine [extracellular space]
   Genes: (Slc7a6 or Slc7a9) and Slc3a2

513. Y+LAT2 Utilized transport (r1962)
   l-lysinium(1+) [cytosol] + sodium [extracellular space] + l-proline [extracellular space] -> l-proline [cytosol] + sodium [cytosol] + l-lysinium(1+) [extracellular space]
   Genes: Slc7a6 and Slc3a2

514. Amino Acid-Polyamine-Organocation (APC) TCDB:2.A.3.8.15 (r1999)
   l-tyrosine [cytosol] + l-lysinium(1+) [extracellular space] -> l-lysinium(1+) [cytosol] + l-tyrosine [extracellular space]
   Genes: (Slc7a6 or Slc7a9) and Slc3a2

515. Y+LAT2 Utilized transport (r1972)
   l-lysinium(1+) [cytosol] + sodium [extracellular space] + l-valine [extracellular space] -> l-valine [cytosol] + sodium [cytosol] + l-lysinium(1+) [extracellular space]
   Genes: Slc7a6 and Slc3a2

516. Amino Acid-Polyamine-Organocation (APC) TCDB:2.A.3.8.15 (r2002)
   l-proline [cytosol] + l-lysinium(1+) [extracellular space] -> l-lysinium(1+) [cytosol] + l-proline [extracellular space]
   Genes: (Slc7a6 or Slc7a9) and Slc3a2

517. Y+LAT2 Utilized transport (r1977)
   l-lysinium(1+) [cytosol] + sodium [extracellular space] + l-threonine [extracellular space] -> l-threonine [cytosol] + sodium [cytosol] + l-lysinium(1+) [extracellular space]
   Genes: Slc7a6 and Slc3a2

518. Amino Acid-Polyamine-Organocation (APC) TCDB:2.A.3.8.15 (r2004)
   l-valine [cytosol] + l-lysinium(1+) [extracellular space] -> l-lysinium(1+) [cytosol] + l-valine [extracellular space]
   Genes: (Slc7a6 or Slc7a9) and Slc3a2

519. L-valine transport in via sodium symport (VALt4)
   sodium [extracellular space] + l-valine [extracellular space] <-> l-valine [cytosol] + sodium [cytosol]
   Genes: Slc6a15 or Slc6a17 or Slc6a18 or Slc6a19

520. Amino Acid-Polyamine-Organocation (APC) TCDB:2.A.3.8.1 (r1593)
   l-valine [cytosol] + l-serine [extracellular space] <-> l-serine [cytosol] + l-valine [extracellular space]
   Genes: Slc7a5

521. L-serine/L-threonine Na-dependent exchange (Thr-L in) (THRSERNaEx)
   l-serine [cytosol] + sodium [extracellular space] + l-threonine [extracellular space] -> l-threonine [cytosol] + sodium [cytosol] + l-serine [extracellular space]
   Genes: Slc1a5

522. L-serine via sodium symport (SERt4)
   sodium [extracellular space] + l-serine [extracellular space] -> l-serine [cytosol] + sodium [cytosol]
   Genes: Slc38a1 or Slc38a2 or Slc38a4

523. Amino Acid-Polyamine-Organocation (APC) TCDB:2.A.3.8.1 (r1585)
   l-methionine [cytosol] + l-serine [extracellular space] <-> l-serine [cytosol] + l-methionine [extracellular space]
   Genes: Slc7a5

524. L-methionine transport in via sodium symport (METt4)
   sodium [extracellular space] + l-methionine [extracellular space] -> l-methionine [cytosol] + sodium [cytosol]
   Genes: Slc38a1 or Slc38a2 or Slc38a4

525. L-methionine transport in via sodium symport, reversible (METt4rev)
   sodium [extracellular space] + l-methionine [extracellular space] <-> l-methionine [cytosol] + sodium [cytosol]
   Genes: Slc6a15 or (Slc6a19 and Cltrn) or (Slc6a19 and Ace2)

526. Amino Acid-Polyamine-Organocation (APC) TCDB:2.A.3.8.1 (r1597)
   l-tryptophan [cytosol] + l-methionine [extracellular space] <-> l-methionine [cytosol] + l-tryptophan [extracellular space]
   Genes: Slc7a5

527. Amino Acid-Polyamine-Organocation (APC) TCDB:2.A.3.8.1 (r1599)
   l-tyrosine [cytosol] + l-methionine [extracellular space] <-> l-methionine [cytosol] + l-tyrosine [extracellular space]
   Genes: Slc7a5

528. Amino Acid-Polyamine-Organocation (APC) TCDB:2.A.3.8.1 (r1602)
   l-proline [cytosol] + l-methionine [extracellular space] <-> l-methionine [cytosol] + l-proline [extracellular space]
   Genes: Slc7a5

529. Amino Acid-Polyamine-Organocation (APC) TCDB:2.A.3.8.1 (r1604)
   l-valine [cytosol] + l-methionine [extracellular space] <-> l-methionine [cytosol] + l-valine [extracellular space]
   Genes: Slc7a5

530. Amino Acid-Polyamine-Organocation (APC) TCDB:2.A.3.8.1 (r1605)
   l-threonine [cytosol] + l-methionine [extracellular space] <-> l-methionine [cytosol] + l-threonine [extracellular space]
   Genes: Slc7a5

531. Y+LAT2 Utilized transport (r1720)
   l-methionine [cytosol] + sodium [extracellular space] + l-serine [extracellular space] -> l-serine [cytosol] + sodium [cytosol] + l-methionine [extracellular space]
   Genes: Slc7a6 and Slc3a2

532. Y+LAT2 Utilized transport (r1735)
   l-serine [cytosol] + sodium [extracellular space] + l-methionine [extracellular space] -> l-methionine [cytosol] + sodium [cytosol] + l-serine [extracellular space]
   Genes: Slc7a6 and Slc3a2

533. Y+LAT2 Utilized transport (r1751)
   l-methionine [cytosol] + sodium [extracellular space] + l-tryptophan [extracellular space] -> l-tryptophan [cytosol] + sodium [cytosol] + l-methionine [extracellular space]
   Genes: Slc7a6 and Slc3a2

534. Y+LAT2 Utilized transport (r1736)
   l-tryptophan [cytosol] + sodium [extracellular space] + l-methionine [extracellular space] -> l-methionine [cytosol] + sodium [cytosol] + l-tryptophan [extracellular space]
   Genes: Slc7a6 and Slc3a2

535. Y+LAT2 Utilized transport (r1766)
   l-methionine [cytosol] + sodium [extracellular space] + l-phenylalanine [extracellular space] -> l-phenylalanine [cytosol] + sodium [cytosol] + l-methionine [extracellular space]
   Genes: Slc7a6 and Slc3a2

536. Y+LAT2 Utilized transport (r1737)
   l-phenylalanine [cytosol] + sodium [extracellular space] + l-methionine [extracellular space] -> l-methionine [cytosol] + sodium [cytosol] + l-phenylalanine [extracellular space]
   Genes: Slc7a6 and Slc3a2

537. Y+LAT2 Utilized transport (r1781)
   l-methionine [cytosol] + sodium [extracellular space] + l-tyrosine [extracellular space] -> l-tyrosine [cytosol] + sodium [cytosol] + l-methionine [extracellular space]
   Genes: Slc7a6 and Slc3a2

538. Y+LAT2 Utilized transport (r1738)
   l-tyrosine [cytosol] + sodium [extracellular space] + l-methionine [extracellular space] -> l-methionine [cytosol] + sodium [cytosol] + l-tyrosine [extracellular space]
   Genes: Slc7a6 and Slc3a2

539. Y+LAT2 Utilized transport (r1826)
   l-methionine [cytosol] + sodium [extracellular space] + l-proline [extracellular space] -> l-proline [cytosol] + sodium [cytosol] + l-methionine [extracellular space]
   Genes: Slc7a6 and Slc3a2

540. Y+LAT2 Utilized transport (r1741)
   l-proline [cytosol] + sodium [extracellular space] + l-methionine [extracellular space] -> l-methionine [cytosol] + sodium [cytosol] + l-proline [extracellular space]
   Genes: Slc7a6 and Slc3a2

541. Y+LAT2 Utilized transport (r1856)
   l-methionine [cytosol] + sodium [extracellular space] + l-valine [extracellular space] -> l-valine [cytosol] + sodium [cytosol] + l-methionine [extracellular space]
   Genes: Slc7a6 and Slc3a2

542. Y+LAT2 Utilized transport (r1743)
   l-valine [cytosol] + sodium [extracellular space] + l-methionine [extracellular space] -> l-methionine [cytosol] + sodium [cytosol] + l-valine [extracellular space]
   Genes: Slc7a6 and Slc3a2

543. Y+LAT2 Utilized transport (r1871)
   l-methionine [cytosol] + sodium [extracellular space] + l-threonine [extracellular space] -> l-threonine [cytosol] + sodium [cytosol] + l-methionine [extracellular space]
   Genes: Slc7a6 and Slc3a2

544. Y+LAT2 Utilized transport (r1744)
   l-threonine [cytosol] + sodium [extracellular space] + l-methionine [extracellular space] -> l-methionine [cytosol] + sodium [cytosol] + l-threonine [extracellular space]
   Genes: Slc7a6 and Slc3a2

545. Amino Acid-Polyamine-Organocation (APC) TCDB:2.A.3.8.15 (r2028)
   ornithine [extracellular space] + l-methionine [cytosol] -> ornithine [cytosol] + l-methionine [extracellular space]
   Genes: (Slc7a6 or Slc7a9) and Slc3a2

546. Y+LAT2 Utilized transport (r1934)
   ornithine [cytosol] + sodium [extracellular space] + l-methionine [extracellular space] -> ornithine [extracellular space] + l-methionine [cytosol] + sodium [cytosol]
   Genes: Slc7a6 and Slc3a2

547. Amino Acid-Polyamine-Organocation (APC) TCDB:2.A.3.8.15 (r2027)
   ornithine [extracellular space] + l-serine [cytosol] -> ornithine [cytosol] + l-serine [extracellular space]
   Genes: (Slc7a6 or Slc7a9) and Slc3a2

548. Y+LAT2 Utilized transport (r1929)
   ornithine [cytosol] + sodium [extracellular space] + l-serine [extracellular space] -> ornithine [extracellular space] + l-serine [cytosol] + sodium [cytosol]
   Genes: Slc7a6 and Slc3a2

549. Amino Acid-Polyamine-Organocation (APC) TCDB:2.A.3.8.15 (r2029)
   ornithine [extracellular space] + l-tryptophan [cytosol] -> ornithine [cytosol] + l-tryptophan [extracellular space]
   Genes: (Slc7a6 or Slc7a9) and Slc3a2

550. Y+LAT2 Utilized transport (r1939)
   ornithine [cytosol] + sodium [extracellular space] + l-tryptophan [extracellular space] -> ornithine [extracellular space] + l-tryptophan [cytosol] + sodium [cytosol]
   Genes: Slc7a6 and Slc3a2

551. Amino Acid-Polyamine-Organocation (APC) TCDB:2.A.3.8.15 (r2030)
   ornithine [extracellular space] + l-phenylalanine [cytosol] -> ornithine [cytosol] + l-phenylalanine [extracellular space]
   Genes: (Slc7a6 or Slc7a9) and Slc3a2

552. Y+LAT2 Utilized transport (r1944)
   ornithine [cytosol] + sodium [extracellular space] + l-phenylalanine [extracellular space] -> ornithine [extracellular space] + l-phenylalanine [cytosol] + sodium [cytosol]
   Genes: Slc7a6 and Slc3a2

553. Amino Acid-Polyamine-Organocation (APC) TCDB:2.A.3.8.15 (r2031)
   ornithine [extracellular space] + l-tyrosine [cytosol] -> ornithine [cytosol] + l-tyrosine [extracellular space]
   Genes: (Slc7a6 or Slc7a9) and Slc3a2

554. Y+LAT2 Utilized transport (r1949)
   ornithine [cytosol] + sodium [extracellular space] + l-tyrosine [extracellular space] -> ornithine [extracellular space] + l-tyrosine [cytosol] + sodium [cytosol]
   Genes: Slc7a6 and Slc3a2

555. Amino Acid-Polyamine-Organocation (APC) TCDB:2.A.3.8.15 (r2034)
   ornithine [extracellular space] + l-proline [cytosol] -> ornithine [cytosol] + l-proline [extracellular space]
   Genes: (Slc7a6 or Slc7a9) and Slc3a2

556. Y+LAT2 Utilized transport (r1964)
   ornithine [cytosol] + sodium [extracellular space] + l-proline [extracellular space] -> ornithine [extracellular space] + l-proline [cytosol] + sodium [cytosol]
   Genes: Slc7a6 and Slc3a2

557. Amino Acid-Polyamine-Organocation (APC) TCDB:2.A.3.8.15 (r2036)
   ornithine [extracellular space] + l-valine [cytosol] -> ornithine [cytosol] + l-valine [extracellular space]
   Genes: (Slc7a6 or Slc7a9) and Slc3a2

558. Y+LAT2 Utilized transport (r1974)
   ornithine [cytosol] + sodium [extracellular space] + l-valine [extracellular space] -> ornithine [extracellular space] + l-valine [cytosol] + sodium [cytosol]
   Genes: Slc7a6 and Slc3a2

559. Amino Acid-Polyamine-Organocation (APC) TCDB:2.A.3.8.15 (r2037)
   ornithine [extracellular space] + l-threonine [cytosol] -> ornithine [cytosol] + l-threonine [extracellular space]
   Genes: (Slc7a6 or Slc7a9) and Slc3a2

560. Y+LAT2 Utilized transport (r1979)
   ornithine [cytosol] + sodium [extracellular space] + l-threonine [extracellular space] -> ornithine [extracellular space] + l-threonine [cytosol] + sodium [cytosol]
   Genes: Slc7a6 and Slc3a2

561. Amino Acid-Polyamine-Organocation (APC) TCDB:2.A.3.8.15 (r2038)
   ornithine [extracellular space] + l-homoserine [cytosol] -> ornithine [cytosol] + l-homoserine [extracellular space]
   Genes: (Slc7a6 or Slc7a9) and Slc3a2

562. L-serine/L-threonine Na-dependent exchange (Ser-L in) (SERTHRNaEx)
   l-threonine [cytosol] + sodium [extracellular space] + l-serine [extracellular space] -> l-serine [cytosol] + sodium [cytosol] + l-threonine [extracellular space]
   Genes: Slc1a5

563. Amino Acid-Polyamine-Organocation (APC) TCDB:2.A.3.8.1 (r1586)
   l-tryptophan [cytosol] + l-serine [extracellular space] <-> l-serine [cytosol] + l-tryptophan [extracellular space]
   Genes: Slc7a5

564. Amino Acid-Polyamine-Organocation (APC) TCDB:2.A.3.8.1 (r1588)
   l-tyrosine [cytosol] + l-serine [extracellular space] <-> l-serine [cytosol] + l-tyrosine [extracellular space]
   Genes: Slc7a5

565. Amino Acid-Polyamine-Organocation (APC) TCDB:2.A.3.8.1 (r1591)
   l-proline [cytosol] + l-serine [extracellular space] <-> l-serine [cytosol] + l-proline [extracellular space]
   Genes: Slc7a5

566. Amino Acid-Polyamine-Organocation (APC) TCDB:2.A.3.8.1 (r1612)
   l-proline [cytosol] + l-tryptophan [extracellular space] <-> l-tryptophan [cytosol] + l-proline [extracellular space]
   Genes: Slc7a5

567. Amino Acid-Polyamine-Organocation (APC) TCDB:2.A.3.8.1 (r1621)
   l-proline [cytosol] + l-phenylalanine [extracellular space] <-> l-phenylalanine [cytosol] + l-proline [extracellular space]
   Genes: Slc7a5

568. L-phenylalanine transport in via sodium symport - reversible (PHEt4rev)
   sodium [extracellular space] + l-phenylalanine [extracellular space] <-> l-phenylalanine [cytosol] + sodium [cytosol]
   Genes: Slc6a15 or (Slc6a19 and Cltrn) or (Slc6a19 and Ace2)

569. Y+LAT2 Utilized transport (r1722)
   l-phenylalanine [cytosol] + sodium [extracellular space] + l-serine [extracellular space] -> l-serine [cytosol] + sodium [cytosol] + l-phenylalanine [extracellular space]
   Genes: Slc7a6 and Slc3a2

570. L-phenylalanine transport in via sodium symport (PHEt4)
   sodium [extracellular space] + l-phenylalanine [extracellular space] -> l-phenylalanine [cytosol] + sodium [cytosol]
   Genes: Slc38a2

571. Y+LAT2 Utilized transport (r1752)
   l-phenylalanine [cytosol] + sodium [extracellular space] + l-tryptophan [extracellular space] -> l-tryptophan [cytosol] + sodium [cytosol] + l-phenylalanine [extracellular space]
   Genes: Slc7a6 and Slc3a2

572. Y+LAT2 Utilized transport (r1765)
   l-serine [cytosol] + sodium [extracellular space] + l-phenylalanine [extracellular space] -> l-phenylalanine [cytosol] + sodium [cytosol] + l-serine [extracellular space]
   Genes: Slc7a6 and Slc3a2

573. Y+LAT2 Utilized transport (r1783)
   l-phenylalanine [cytosol] + sodium [extracellular space] + l-tyrosine [extracellular space] -> l-tyrosine [cytosol] + sodium [cytosol] + l-phenylalanine [extracellular space]
   Genes: Slc7a6 and Slc3a2

574. Y+LAT2 Utilized transport (r1767)
   l-tryptophan [cytosol] + sodium [extracellular space] + l-phenylalanine [extracellular space] -> l-phenylalanine [cytosol] + sodium [cytosol] + l-tryptophan [extracellular space]
   Genes: Slc7a6 and Slc3a2

575. Y+LAT2 Utilized transport (r1828)
   l-phenylalanine [cytosol] + sodium [extracellular space] + l-proline [extracellular space] -> l-proline [cytosol] + sodium [cytosol] + l-phenylalanine [extracellular space]
   Genes: Slc7a6 and Slc3a2

576. Y+LAT2 Utilized transport (r1768)
   l-tyrosine [cytosol] + sodium [extracellular space] + l-phenylalanine [extracellular space] -> l-phenylalanine [cytosol] + sodium [cytosol] + l-tyrosine [extracellular space]
   Genes: Slc7a6 and Slc3a2

577. Y+LAT2 Utilized transport (r1858)
   l-phenylalanine [cytosol] + sodium [extracellular space] + l-valine [extracellular space] -> l-valine [cytosol] + sodium [cytosol] + l-phenylalanine [extracellular space]
   Genes: Slc7a6 and Slc3a2

578. Y+LAT2 Utilized transport (r1771)
   l-proline [cytosol] + sodium [extracellular space] + l-phenylalanine [extracellular space] -> l-phenylalanine [cytosol] + sodium [cytosol] + l-proline [extracellular space]
   Genes: Slc7a6 and Slc3a2

579. Y+LAT2 Utilized transport (r1873)
   l-phenylalanine [cytosol] + sodium [extracellular space] + l-threonine [extracellular space] -> l-threonine [cytosol] + sodium [cytosol] + l-phenylalanine [extracellular space]
   Genes: Slc7a6 and Slc3a2

580. Y+LAT2 Utilized transport (r1773)
   l-valine [cytosol] + sodium [extracellular space] + l-phenylalanine [extracellular space] -> l-phenylalanine [cytosol] + sodium [cytosol] + l-valine [extracellular space]
   Genes: Slc7a6 and Slc3a2

581. Amino Acid-Polyamine-Organocation (APC) TCDB:2.A.3.8.1 (r1614)
   l-valine [cytosol] + l-tryptophan [extracellular space] <-> l-tryptophan [cytosol] + l-valine [extracellular space]
   Genes: Slc7a5

582. Amino Acid-Polyamine-Organocation (APC) TCDB:2.A.3.8.1 (r1609)
   l-tyrosine [cytosol] + l-tryptophan [extracellular space] <-> l-tryptophan [cytosol] + l-tyrosine [extracellular space]
   Genes: Slc7a5

583. Amino Acid-Polyamine-Organocation (APC) TCDB:2.A.3.8.1 (r1615)
   l-threonine [cytosol] + l-tryptophan [extracellular space] <-> l-tryptophan [cytosol] + l-threonine [extracellular space]
   Genes: Slc7a5

584. L-threonine via sodium symport (THRt4)
   sodium [extracellular space] + l-threonine [extracellular space] -> l-threonine [cytosol] + sodium [cytosol]
   Genes: Slc38a1 or Slc38a2 or Slc38a4

585. L-threonine via sodium symport, reversible (THRt4rev)
   sodium [extracellular space] + l-threonine [extracellular space] <-> l-threonine [cytosol] + sodium [cytosol]
   Genes: Slc6a15

586. Amino Acid-Polyamine-Organocation (APC) TCDB:2.A.3.8.1 (r1594)
   l-threonine [cytosol] + l-serine [extracellular space] <-> l-serine [cytosol] + l-threonine [extracellular space]
   Genes: Slc7a5

587. Y+LAT2 Utilized transport (r1750)
   l-serine [cytosol] + sodium [extracellular space] + l-tryptophan [extracellular space] -> l-tryptophan [cytosol] + sodium [cytosol] + l-serine [extracellular space]
   Genes: Slc7a6 and Slc3a2

588. Y+LAT2 Utilized transport (r1721)
   l-tryptophan [cytosol] + sodium [extracellular space] + l-serine [extracellular space] -> l-serine [cytosol] + sodium [cytosol] + l-tryptophan [extracellular space]
   Genes: Slc7a6 and Slc3a2

589. Y+LAT2 Utilized transport (r1780)
   l-serine [cytosol] + sodium [extracellular space] + l-tyrosine [extracellular space] -> l-tyrosine [cytosol] + sodium [cytosol] + l-serine [extracellular space]
   Genes: Slc7a6 and Slc3a2

590. Y+LAT2 Utilized transport (r1723)
   l-tyrosine [cytosol] + sodium [extracellular space] + l-serine [extracellular space] -> l-serine [cytosol] + sodium [cytosol] + l-tyrosine [extracellular space]
   Genes: Slc7a6 and Slc3a2

591. Y+LAT2 Utilized transport (r1825)
   l-serine [cytosol] + sodium [extracellular space] + l-proline [extracellular space] -> l-proline [cytosol] + sodium [cytosol] + l-serine [extracellular space]
   Genes: Slc7a6 and Slc3a2

592. Amino Acid-Polyamine-Organocation (APC) TCDB:2.A.3.8.1 (r1629)
   l-proline [cytosol] + l-tyrosine [extracellular space] <-> l-tyrosine [cytosol] + l-proline [extracellular space]
   Genes: Slc7a5

593. Amino Acid-Polyamine-Organocation (APC) TCDB:2.A.3.8.1 (r1649)
   l-valine [cytosol] + l-proline [extracellular space] <-> l-proline [cytosol] + l-valine [extracellular space]
   Genes: Slc7a5 and Slc3a2

594. Amino Acid-Polyamine-Organocation (APC) TCDB:2.A.3.8.1 (r1650)
   l-threonine [cytosol] + l-proline [extracellular space] <-> l-proline [cytosol] + l-threonine [extracellular space]
   Genes: Slc7a5 and Slc3a2

595. Y+LAT2 Utilized transport (r1726)
   l-proline [cytosol] + sodium [extracellular space] + l-serine [extracellular space] -> l-serine [cytosol] + sodium [cytosol] + l-proline [extracellular space]
   Genes: Slc7a6 and Slc3a2

596. Y+LAT2 Utilized transport (r1827)
   l-tryptophan [cytosol] + sodium [extracellular space] + l-proline [extracellular space] -> l-proline [cytosol] + sodium [cytosol] + l-tryptophan [extracellular space]
   Genes: Slc7a6 and Slc3a2

597. Y+LAT2 Utilized transport (r1756)
   l-proline [cytosol] + sodium [extracellular space] + l-tryptophan [extracellular space] -> l-tryptophan [cytosol] + sodium [cytosol] + l-proline [extracellular space]
   Genes: Slc7a6 and Slc3a2

598. Y+LAT2 Utilized transport (r1829)
   l-tyrosine [cytosol] + sodium [extracellular space] + l-proline [extracellular space] -> l-proline [cytosol] + sodium [cytosol] + l-tyrosine [extracellular space]
   Genes: Slc7a6 and Slc3a2